Glycerophospholipid metabolism in an organism or community that the file does not name
Subsystem of Brevinemataceae_MAG_02_testmultiplegenomes (TheMEMOLab/SalmonMicrobialGenomeAtlas_SMGA), a genome-scale metabolic model of an organism or community that the file does not name. It holds 26 reactions and 4 genes.

1. diacylglycerol kinase (n-C18:0) (DAGK180)
   1,2-Diacyl-sn-glycerol (dioctadecanoyl, n-C18:0) + ATP -> ADP + H+ + 1,2-dioctadecanoyl-sn-glycerol 3-phosphate  (cytosol)

2. cardiolipin hydrolase periplasm n C18 0 (CLPNH180)
   H+ + 1,2-dioctadecanoyl-sn-glycerol 3-phosphate + Phosphatidylglycerol (dioctadecanoyl, n-C18:0) -> cardiolipin (tetraoctadecanoyl, n-C18:0) + H2O  (cytosol)

3. CDP-diacylglycerol synthetase (n-C18:0) (DASYN180), EC 2.7.7.41
   CTP + H+ + 1,2-dioctadecanoyl-sn-glycerol 3-phosphate -> CDP-1,2-dioctadecanoylglycerol + Diphosphate  (cytosol)

4. Phosphatidylglycerol synthase (n-C18:0) (PGSA180), EC 2.7.8.5
   CDP-1,2-dioctadecanoylglycerol + Glycerol 3-phosphate -> CMP + H+ + Phosphatidylglycerophosphate (dioctadecanoyl, n-C18:0)  (cytosol)
   Genes: Brevinemataceae_MAG_02__testmultiplegenomes.RAST.CDS.917

5. phosphatidylglycerol phosphate phosphatase (n-C18:0) (PGPP180), EC 3.1.3.27
   H2O + Phosphatidylglycerophosphate (dioctadecanoyl, n-C18:0) -> Phosphatidylglycerol (dioctadecanoyl, n-C18:0) + phosphate  (cytosol)

6. Phosphatidylserine syntase (n-C18:0) (PSSA180), EC 2.7.8.8
   CDP-1,2-dioctadecanoylglycerol + L-serine -> CMP + H+ + phosphatidylserine (dioctadecanoyl, n-C18:0)  (cytosol)

7. Phosphatidylserine decarboxylase (n-C18:0) (PSD180), EC 4.1.1.65
   H+ + phosphatidylserine (dioctadecanoyl, n-C18:0) -> CO2 + phosphatidylethanolamine (dioctadecanoyl, n-C18:0)  (cytosol)

8. glycerol-3-phosphate acyltransferase (C12:0) (G3PAT120), EC 2.3.1.15
   Dodecanoyl-ACP (n-C12:0ACP) + Glycerol 3-phosphate -> 1-acyl-sn-glycerol 3-phosphate(2-) + acyl carrier protein  (cytosol)
   Genes: Brevinemataceae_MAG_02__testmultiplegenomes.RAST.CDS.411

9. tetradecanoyl-ACP[acyl-carrier-protein] transferase (TDCOATA)
   CoA + Myristoyl-ACP (n-C14:0ACP) <-> acyl carrier protein + Tetradecanoyl-CoA (n-C14:0CoA)  (cytosol)

10. glycerol-3-phosphate acyltransferase (C14:1) (G3PAT141), EC 2.3.1.15
   Glycerol 3-phosphate + cis-tetradec-7-enoyl-[acyl-carrier protein] (n-C14:1) -> 1-tetradec-7-enoyl-sn-glycerol 3-phosphate + acyl carrier protein  (cytosol)
   Genes: Brevinemataceae_MAG_02__testmultiplegenomes.RAST.CDS.411

11. glycerol-3-phosphate acyltransferase (C16:0) (G3PAT160), EC 2.3.1.15
   Glycerol 3-phosphate + Palmitoyl-ACP (n-C16:0ACP) -> 1-hexadecanoyl-sn-glycerol 3-phosphate + acyl carrier protein  (cytosol)
   Genes: Brevinemataceae_MAG_02__testmultiplegenomes.RAST.CDS.411

12. Glycerol-3-Phosphate Dehydrogenase (NAD) (G3PD1), EC 1.1.1.8, 1.1.1.94
   Glycerol 3-phosphate + NAD+ <-> Dihydroxyacetone phosphate + H+ + NADH  (cytosol)
   Genes: Brevinemataceae_MAG_02__testmultiplegenomes.RAST.CDS.19

13. glycerol-3-phosphate dehydrogenase (NADP) (G3PD2), EC 1.1.1.94
   Glycerol 3-phosphate + NADP+ -> Dihydroxyacetone phosphate + H+ + NADPH  (cytosol)
   Genes: Brevinemataceae_MAG_02__testmultiplegenomes.RAST.CDS.19

14. Malonyl-ACP synthase (MALACPS)
   Acetoacetyl-ACP + CO2 + CoA -> Acetyl-CoA + H+ + Malonyl-[acyl-carrier protein]  (cytosol)
   Genes: Brevinemataceae_MAG_02__testmultiplegenomes.RAST.CDS.472

15. Phosphatidylglycerol synthase (n-C12:0) (PGSA120), EC 2.7.8.5
   CDP-1,2-didodecanoylglycerol + Glycerol 3-phosphate -> CMP + H+ + Phosphatidylglycerophosphate (didodecanoyl, n-C12:0)  (cytosol)
   Genes: Brevinemataceae_MAG_02__testmultiplegenomes.RAST.CDS.917

16. Phosphatidylglycerol synthase (n-C14:0) (PGSA140)
   CDP-1,2-ditetradecanoylglycerol + Glycerol 3-phosphate -> CMP + H+ + Phosphatidylglycerophosphate (ditetradecanoyl, n-C14:0)  (cytosol)
   Genes: Brevinemataceae_MAG_02__testmultiplegenomes.RAST.CDS.917

17. Phosphatidylglycerol synthase (n-C14:1) (PGSA141)
   CDP-1,2-ditetradec-7-enoylglycerol + Glycerol 3-phosphate -> CMP + H+ + Phosphatidylglycerophosphate (ditetradec-7-enoyl, n-C14:1)  (cytosol)
   Genes: Brevinemataceae_MAG_02__testmultiplegenomes.RAST.CDS.917

18. Phosphatidylglycerol synthase (n-C16:0) (PGSA160), EC 2.7.8.5
   CDP-1,2-dihexadecanoylglycerol + Glycerol 3-phosphate -> CMP + H+ + Phosphatidylglycerophosphate (dihexadecanoyl, n-C16:0)  (cytosol)
   Genes: Brevinemataceae_MAG_02__testmultiplegenomes.RAST.CDS.917

19. Phosphatidylglycerol synthase (n-C16:1) (PGSA161), EC 2.7.8.5
   CDP-1,2-dihexadec-9-enoylglycerol + Glycerol 3-phosphate -> CMP + H+ + Phosphatidylglycerophosphate (dihexadec-9-enoyl, n-C16:1)  (cytosol)
   Genes: Brevinemataceae_MAG_02__testmultiplegenomes.RAST.CDS.917

20. Phosphatidylglycerol synthase (n-C18:1) (PGSA181), EC 2.7.8.5
   CDP-1,2-dioctadec-11-enoylglycerol + Glycerol 3-phosphate -> CMP + H+ + Phosphatidylglycerophosphate (dioctadec-11-enoyl, n-C18:1)  (cytosol)
   Genes: Brevinemataceae_MAG_02__testmultiplegenomes.RAST.CDS.917

21. anteisopentadecanoyl-CDPdiacylglycerolsn-glycerol-3-phosphate 3-phosphatidyltransferase (PGSAAI15)
   CDP-1,2-dianteisopentadecanoylglycerol (12-methyl-tetradecanoyl, anteiso-C15) + Glycerol 3-phosphate -> CMP + H+ + Phosphatidylglycerophosphate (12-methyl-tetradecanoyl, anteiso-C15)  (cytosol)
   Genes: Brevinemataceae_MAG_02__testmultiplegenomes.RAST.CDS.917

22. anteisoheptadecanoyl-CDPdiacylglycerolsn-glycerol-3-phosphate 3-phosphatidyltransferase (PGSAAI17)
   CDP-1,2-dianteisoheptadecanoylglycerol (14-methyl-hexadecanoyl, anteiso-C17) + Glycerol 3-phosphate -> CMP + H+ + Phosphatidylglycerophosphate (14-methyl-hexadecanoyl, anteiso-C17)  (cytosol)
   Genes: Brevinemataceae_MAG_02__testmultiplegenomes.RAST.CDS.917

23. isotetradecanoyl-CDPdiacylglycerolsn-glycerol-3-phosphate 3-phosphatidyltransferase (PGSAI14)
   CDP-1,2-diisotetradecanoylglycerol (12-methyl-tridecanoyl, iso-C14) + Glycerol 3-phosphate -> CMP + H+ + Phosphatidylglycerophosphate (12-methyltridecanoyl, iso-C14)  (cytosol)
   Genes: Brevinemataceae_MAG_02__testmultiplegenomes.RAST.CDS.917

24. isopentadecanoyl-CDPdiacylglycerolsn-glycerol-3-phosphate 3-phosphatidyltransferase (PGSAI15)
   CDP-1,2-diisopentadecanoylglycerol (13-methyl-tetradecanoyl, iso-C15) + Glycerol 3-phosphate -> CMP + H+ + Phosphatidylglycerophosphate (13-methyltetradecanoyl, iso-C15)  (cytosol)
   Genes: Brevinemataceae_MAG_02__testmultiplegenomes.RAST.CDS.917

25. isohexadecanoyl-CDPdiacylglycerolsn-glycerol-3-phosphate 3-phosphatidyltransferase (PGSAI16)
   CDP-1,2-diisohexadecanoylglycerol (14-methyl-pentadecanoyl, iso-C16) + Glycerol 3-phosphate -> CMP + H+ + Phosphatidylglycerophosphate (14-methylpentadecanoyl, iso-C16)  (cytosol)
   Genes: Brevinemataceae_MAG_02__testmultiplegenomes.RAST.CDS.917

26. isoheptadecanoyl-CDPdiacylglycerolsn-glycerol-3-phosphate 3-phosphatidyltransferase (PGSAI17)
   CDP-1,2-diisoheptadecanoylglycerol (15-methyl-hexadecanoyl, iso-C17) + Glycerol 3-phosphate -> CMP + H+ + Phosphatidylglycerophosphate (15-methyl-hexadecanoyl, iso-C17)  (cytosol)
   Genes: Brevinemataceae_MAG_02__testmultiplegenomes.RAST.CDS.917

Genes: Brevinemataceae_MAG_02__testmultiplegenomes.RAST.CDS.411, Brevinemataceae_MAG_02__testmultiplegenomes.RAST.CDS.19, Brevinemataceae_MAG_02__testmultiplegenomes.RAST.CDS.472, Brevinemataceae_MAG_02__testmultiplegenomes.RAST.CDS.917